Fatty Acid Degradation in [Ruminococcus] sp. 2789STDY5608794 & sp. 2789STDY5834890 / Firmicutes bacterium CAG:56 (metagenomic species pangenome msp_0164)
Subsystem of Gut microbiome atlas model msp_0164, a genome-scale metabolic model of [Ruminococcus] sp. 2789STDY5608794 & sp. 2789STDY5834890 / Firmicutes bacterium CAG:56 (metagenomic species pangenome msp_0164). It holds 3 reactions.
The model file names no subsystems; reactions are grouped by the subsystem or pathway that their identifiers have in BiGG, VMH, KEGG or MetaCyc, so a group may be only a fragment of its pathway.

- CoA + Acetoacetyl-CoA → 2 Acetyl-CoA in the cytosol. Acetyl-CoA:acetyl-CoA C-acetyltransferase (EC 2.3.1.16, 2.3.1.9), no gene assigned.
- (S)-3-Hydroxybutyryl-CoA ⇌ H2O + Crotonyl-CoA in the cytosol. (S)-3-Hydroxybutanoyl-CoA hydro-lyase (EC 4.2.1.17), no gene assigned.
- NADH + H+ + RCHO → NAD + 1-Alcohol in the cytosol. primary_alcohol:NAD+ oxidoreductase (EC 1.1.1.1, 1.1.1.71), no gene assigned.